Glycerolipid metabolism in Fibrella aestuarina BUZ 2
Subsystem of Path2Models BMID000000142780, a genome-scale metabolic model of Fibrella aestuarina BUZ 2. It holds 8 reactions and 9 genes.
The model assigns no subsystems; reactions are grouped by the KEGG pathway of their KEGG reaction, so a group may be only a fragment of its pathway. Arrows are two-way because the pipeline did not curate directions.

- H(+) + 3-phospho-D-glycerate + ADP <=> D-glycerate + ATP in the intracellular. ATP:(R)-glycerate 3-phosphotransferase (EC 2.7.1.31), encoded by FAES_3335. KEGG R01514.
- 3-[alpha-D-galactosyl-(1->6)-beta-D-galactosyl]-1,2-diacyl-sn-glycerol + H2O <=> D-galactopyranose + 1,2-diacyl-3-beta-D-galactosyl-sn-glycerol in the intracellular. Digalactosyl-diacylglycerol galactohydrolase (EC 3.2.1.22), encoded by FAES_0887 or FAES_2384. KEGG R04470.
- a 1,2-diacylglycerol-3-phosphate + CoA <=> 1-acyl-sn-glycerol 3-phosphate + acyl-CoA in the intracellular. acyl-CoA:1-acyl-sn-glycerol-3-phosphate 2-O-acyltransferase (EC 2.3.1.51), encoded by FAES_0240 or FAES_2146. KEGG R02241.
- CoA + 1-acyl-sn-glycerol 3-phosphate <=> acyl-CoA + sn-glycerol 3-phosphate(2-) in the intracellular. acyl-CoA:sn-glycerol-3-phosphate 1-O-acyltransferase (EC 2.3.1.15), encoded by FAES_0816 or FAES_0947. KEGG R00851.
- H(+) + sn-glycerol 3-phosphate(2-) + ADP <=> ATP + alditol in the intracellular. ATP:glycerol 3-phosphotransferase (EC 2.7.1.30), encoded by FAES_5078. KEGG R00847.
- H2O + sn-glycerol 3-phosphate(2-) <=> alditol + phosphate in the intracellular. sn-glycerol-3-phosphate phosphohydrolase (EC 3.1.3.21), encoded by FAES_5078. KEGG R00841.
- H(+) + a 1,2-diacylglycerol-3-phosphate + ADP <=> ATP + 1,2-diacyl-sn-glycerol in the intracellular. ATP:1,2-diacylglycerol 3-phosphotransferase (EC 2.7.1.107), encoded by FAES_1893. KEGG R02240.
- 1,2-diacyl-sn-glycerol + phosphate <=> a 1,2-diacylglycerol-3-phosphate + H2O in the intracellular. 1,2-diacyl-sn-glycerol 3-phosphate phosphohydrolase (EC 3.1.3.4, 3.1.3.81), encoded by FAES_1893. KEGG R02239.

Genes: FAES_3335, FAES_0240, FAES_2146, FAES_0816, FAES_0947, FAES_5078, FAES_0887, FAES_2384, FAES_1893